Lactobacillus sakei strain RI-394 (Tjmoutinho/Lactobacillus): Pyrimidine metabolism
Organism: Latilactobacillus sakei
39 reactions and 36 genes.
The model file names no subsystems; reactions are grouped by the subsystem or pathway that their identifiers have in BiGG, VMH, KEGG or MetaCyc, so a group may be only a fragment of its pathway.

1. ATP:CMP phosphotransferase, EC 2.7.4.14, 2.7.4.25
   ATP + CMP + H+ <-> ADP + CDP  (cytosol)
   Genes: 1599__SBML_DOT%SBML_DOT__peg_._138

2. 2'-Deoxycytidine diphosphate:oxidized-thioredoxin 2'-oxidoreductase, EC 1.17.4.1
   CDP + trdrd -> H2O + dCDP + trdox  (cytosol)
   Genes: 1599__SBML_DOT%SBML_DOT__peg_._1283 and 1599__SBML_DOT%SBML_DOT__peg_._1284 and 1599__SBML_DOT%SBML_DOT__peg_._1522

3. ATP:dCMP phosphotransferase, EC 2.7.4.14, 2.7.4.25
   ATP + H+ + dCMP <-> ADP + dCDP  (cytosol)
   Genes: 1599__SBML_DOT%SBML_DOT__peg_._138

4. NADPH:oxidized-thioredoxin oxidoreductase, EC 1.6.4.5, 1.8.1.9
   NADPH + H+ + trdox <-> NADP + trdrd  (cytosol)
   Genes: 1599__SBML_DOT%SBML_DOT__peg_._1227 or 1599__SBML_DOT%SBML_DOT__peg_._421

5. 2'-Deoxyuridine 5'-triphosphate:oxydized-thioredoxin 2'-oxidoreductase, EC 1.17.4.2
   CTP + trdrd -> H2O + dCTP + trdox  (cytosol)
   Genes: 1599__SBML_DOT%SBML_DOT__peg_._793

6. 2'-Deoxyuridine 5'-triphosphate:oxydized-thioredoxin 2'-oxidoreductase, EC 1.17.4.2
   UTP + trdrd -> H2O + dUTP + trdox  (cytosol)
   Genes: 1599__SBML_DOT%SBML_DOT__peg_._793

7. dUTP nucleotidohydrolase, EC 3.6.1.19, 3.6.1.23
   H2O + dUTP -> PPi + 2 H+ + dUMP  (cytosol)
   Genes: 1599__SBML_DOT%SBML_DOT__peg_._1698 or 1599__SBML_DOT%SBML_DOT__peg_._1304

8. ATP:deoxyuridine 5'-phosphotransferase, EC 2.7.1.21
   ATP + Deoxyuridine <-> ADP + H+ + dUMP  (cytosol)
   Genes: 1599__SBML_DOT%SBML_DOT__peg_._257

9. ATP:dUMP phosphotransferase, EC 2.7.4.4, 2.7.4.9
   ATP + H+ + dUMP <-> ADP + dUDP  (cytosol)
   Genes: 1599__SBML_DOT%SBML_DOT__peg_._1552

10. 5,10-Methylenetetrahydrofolate:dUMP C-methyltransferase, EC 2.1.1.45
   5-10-Methylenetetrahydrofolate + dUMP -> dTMP + Dihydrofolate  (cytosol)
   Genes: 1599__SBML_DOT%SBML_DOT__peg_._124

11. ATP:thymidine 5'-phosphotransferase, EC 2.7.1.21
   ATP + Thymidine <-> ADP + H+ + dTMP  (cytosol)
   Genes: 1599__SBML_DOT%SBML_DOT__peg_._257

12. ATP:dTMP phosphotransferase, EC 2.7.4.12, 2.7.4.13, 2.7.4.9
   ATP + H+ + dTMP <-> ADP + dTDP  (cytosol)
   Genes: 1599__SBML_DOT%SBML_DOT__peg_._1252

13. 2'-Deoxyuridine 5'-diphosphate:oxidized-thioredoxin 2'-oxidoreductase, EC 1.17.4.1
   UDP + trdrd -> H2O + dUDP + trdox  (cytosol)
   Genes: 1599__SBML_DOT%SBML_DOT__peg_._1283 and 1599__SBML_DOT%SBML_DOT__peg_._1284 and 1599__SBML_DOT%SBML_DOT__peg_._1522

14. dCMP aminohydrolase, EC 3.5.4.12
   H2O + H+ + dCMP -> NH3 + dUMP  (cytosol)
   Genes: 1599__SBML_DOT%SBML_DOT__peg_._190

15. (S)-Dihydroorotate amidohydrolase, EC 3.5.2.3
   H2O + S-Dihydroorotate <-> H+ + N-Carbamoyl-L-aspartate  (cytosol)
   Genes: 1599__SBML_DOT%SBML_DOT__peg_._66

16. ITP:cytidine 5'-phosphotransferase, EC 2.7.1.48
   ITP + Cytidine <-> CMP + H+ + IDP  (cytosol)
   Genes: 1599__SBML_DOT%SBML_DOT__peg_._138

17. ITP:uridine 5'-phosphotransferase, EC 2.7.1.48
   ITP + Uridine <-> H+ + IDP + UMP  (cytosol)
   Genes: 1599__SBML_DOT%SBML_DOT__peg_._1379

18. GTP:uridine 5'-phosphotransferase, EC 2.7.1.48
   GTP + Uridine <-> GDP + H+ + UMP  (cytosol)
   Genes: 1599__SBML_DOT%SBML_DOT__peg_._1379

19. ATP:UMP phosphotransferase, EC 2.7.4.14, 2.7.4.22, 2.7.4.4
   ATP + H+ + UMP <-> ADP + UDP  (cytosol)
   Genes: 1599__SBML_DOT%SBML_DOT__peg_._687 or 1599__SBML_DOT%SBML_DOT__peg_._1552

20. ATP:uridine 5'-phosphotransferase, EC 2.7.1.48
   ATP + Uridine <-> ADP + H+ + UMP  (cytosol)
   Genes: 1599__SBML_DOT%SBML_DOT__peg_._1379

21. GTP:cytidine 5'-phosphotransferase, EC 2.7.1.-, 2.7.1.48
   GTP + Cytidine <-> GDP + CMP + H+  (cytosol)
   Genes: 1599__SBML_DOT%SBML_DOT__peg_._1379

22. UTP:L-glutamine amido-ligase (ADP-forming), EC 6.3.4.2
   H2O + ATP + L-Glutamine + UTP -> ADP + Phosphate + L-Glutamate + CTP + 2 H+  (cytosol)
   Genes: 1599__SBML_DOT%SBML_DOT__peg_._1394

23. UTP:ammonia ligase(ADP-forming), EC 6.3.4.2
   ATP + NH3 + UTP <-> ADP + Phosphate + CTP + 2 H+  (cytosol)
   Genes: 1599__SBML_DOT%SBML_DOT__peg_._1394

24. 5-Methylcytosine aminohydrolase, EC 3.5.4.1
   H2O + H+ + 5-Methylcytosine -> NH3 + Thymine  (cytosol)
   Genes: 1599__SBML_DOT%SBML_DOT__peg_._466

25. hydrogen-carbonate:L-glutamine amido-ligase (ADP-forming, carbamate-phosphorylating), EC 6.3.5.5
   H2O + 2 ATP + L-Glutamine + H2CO3 -> 2 ADP + Phosphate + L-Glutamate + 2 H+ + Carbamoylphosphate  (cytosol)
   Genes: 1599__SBML_DOT%SBML_DOT__peg_._67 and 1599__SBML_DOT%SBML_DOT__peg_._68

26. Carbamoyl-phosphate:L-aspartate carbamoyltransferase, EC 2.1.3.2
   L-Aspartate + Carbamoylphosphate -> Phosphate + H+ + N-Carbamoyl-L-aspartate  (cytosol)
   Genes: 1599__SBML_DOT%SBML_DOT__peg_._65

27. ATP:cytidine 5'-phosphotransferase, EC 2.7.1.-, 2.7.1.213, 2.7.1.48
   ATP + Cytidine <-> ADP + CMP + H+  (cytosol)
   Genes: 1599__SBML_DOT%SBML_DOT__peg_._1379

28. UTP:cytidine 5'-phosphotransferase, EC 2.7.1.48
   UTP + Cytidine <-> UDP + CMP + H+  (cytosol)
   Genes: 1599__SBML_DOT%SBML_DOT__peg_._1379

29. Deoxycytidine aminohydrolase, EC 3.5.4.14, 3.5.4.5
   H2O + H+ + Deoxycytidine -> NH3 + Deoxyuridine  (cytosol)
   Genes: 1599__SBML_DOT%SBML_DOT__peg_._1561

30. deoxyuridine:orthophosphate 2-deoxy-D-ribosyltransferase, EC 2.4.2.1, 2.4.2.23, 2.4.2.3
   Phosphate + Deoxyuridine <-> Uracil + deoxyribose-1-phosphate  (cytosol)
   Genes: 1599__SBML_DOT%SBML_DOT__peg_._1012 or 1599__SBML_DOT%SBML_DOT__peg_._1008

31. uracil hydro-lyase (adding D-ribose 5-phosphate;pseudouridine-5'-phosphate-forming), EC 3.2.-.-, 4.2.1.70
   Uracil + ribose-5-phosphate -> H2O + Pseudouridine 5'-phosphate  (cytosol)
   Genes: (1599__SBML_DOT%SBML_DOT__peg_._1615 or 1599__SBML_DOT%SBML_DOT__peg_._568 or 1599__SBML_DOT%SBML_DOT__peg_._62) and 1599__SBML_DOT%SBML_DOT__peg_._1314 and 1599__SBML_DOT%SBML_DOT__peg_._144

32. UMP:diphosphate phospho-alpha-D-ribosyltransferase, EC 2.4.2.9
   Uracil + PRPP -> PPi + H+ + UMP  (cytosol)
   Genes: 1599__SBML_DOT%SBML_DOT__peg_._252 and 1599__SBML_DOT%SBML_DOT__peg_._63

33. Uridine:phosphate alpha-D-ribosyltransferase, EC 2.4.2.2, 2.4.2.3
   Phosphate + Uridine <-> Uracil + Ribose 1-phosphate  (cytosol)
   Genes: 1599__SBML_DOT%SBML_DOT__peg_._1008

34. Cytidine:orthophosphate alpha-D-ribosyltransferase, EC 2.4.2.2
   Phosphate + Cytidine <-> Cytosine + Ribose 1-phosphate  (cytosol)
   Genes: 1599__SBML_DOT%SBML_DOT__peg_._1008

35. Cytosine aminohydrolase, EC 3.5.4.1
   H2O + H+ + Cytosine -> NH3 + Uracil  (cytosol)
   Genes: 1599__SBML_DOT%SBML_DOT__peg_._466

36. (S)-dihydroorotate:fumarate oxidoreductase, EC 1.3.3.1, 1.3.98.1
   O2 + S-Dihydroorotate -> H2O2 + Orotate  (cytosol)
   Genes: 1599__SBML_DOT%SBML_DOT__peg_._1468

37. Orotidine-5'-phosphate:diphosphate phospho-alpha-D-ribosyl-transferase, EC 2.4.2.10
   PRPP + Orotate -> PPi + H+ + Orotidylic acid  (cytosol)
   Genes: 1599__SBML_DOT%SBML_DOT__peg_._72 or 1599__SBML_DOT%SBML_DOT__peg_._1576

38. orotidine-5'-phosphate carboxy-lyase (UMP-forming), EC 4.1.1.23
   H+ + Orotidylic acid -> CO2 + UMP  (cytosol)
   Genes: 1599__SBML_DOT%SBML_DOT__peg_._71

39. Cytidine aminohydrolase, EC 3.5.4.5
   H2O + H+ + Cytidine -> NH3 + Uridine  (cytosol)
   Genes: 1599__SBML_DOT%SBML_DOT__peg_._1561